One subsystem of AGORA2 Helicobacter pylori Hp H 4, a genome-scale metabolic model of Helicobacter pylori Hp H 4, version 2.01: 10 reactions and 12 genes.
Reactions are grouped by the subsystem they have in other AGORA2 strains.

- D-Erythrose 4-phosphate + H2O + Phosphoenolpyruvate -> 2-Dehydro-3-deoxy-D-arabino-heptonate 7-phosphate + phosphate in the cytoplasm. 3-deoxy-D-arabino-heptulosonate 7-phosphate synthetase (EC 4.1.2.15), encoded by unknown gene and DV46_RS03420 and unknown gene.
- 2-Dehydro-3-deoxy-D-arabino-heptonate 7-phosphate -> 3-Dehydroquinate + phosphate in the cytoplasm. 3-dehydroquinate synthase (EC 4.2.3.4), encoded by DV46_RS04155 or WP_001156374.1.
- 3-Dehydroquinate -> 3-Dehydroshikimate + H2O in the cytoplasm. 3-dehydroquinate dehydratase, irreversible (EC 4.2.1.10), encoded by DV46_RS04745 or WP_000699286.1.
- 3-Dehydroshikimate + H+ + NADPH <-> NADP+ + Shikimate in the cytoplasm. shikimate dehydrogenase (EC 1.1.1.25), encoded by DV46_RS08825 or WP_000769562.1.
- ATP + Shikimate -> ADP + H+ + Shikimate 5-phosphate in the cytoplasm. shikimate kinase (EC 2.7.1.71), encoded by 992060.3.260_1.peg.
- Phosphoenolpyruvate + Shikimate 5-phosphate <-> 5-O-(1-Carboxyvinyl)-3-phosphoshikimate + phosphate in the cytoplasm. 3-phosphoshikimate 1-carboxyvinyltransferase (EC 2.5.1.19), encoded by 992060.3.633_6.peg.
- 5-O-(1-Carboxyvinyl)-3-phosphoshikimate -> chorismate + phosphate in the cytoplasm. chorismate synthase (EC 4.2.3.5), encoded by 992060.3.1217_9.peg.
- chorismate -> Prephenate in the cytoplasm. chorismate mutase (EC 5.4.99.5), encoded by 992060.3.1226_10_21.peg or 992060.3.396_10.peg.
- L-Arogenate + Oxaloacetate <-> L-aspartate + Prephenate in the cytoplasm. L-arogenate:2-oxoglutarate aminotransferase (EC 2.6.1.57), encoded by 992060.3.1226_10_21.peg.
- 2-Oxoglutarate + L-phenylalanine <-> L-glutamate + keto-phenylpyruvate in the cytoplasm. Phenylalanine Transaminase (EC 2.6.1.1, 2.6.1.42, 2.6.1.5, 2.6.1.57, 2.6.1.58, 2.6.1.9), encoded by 992060.3.1226_10_21.peg.

Genes: 992060.3.1226_10_21.peg, 992060.3.396_10.peg, 992060.3.1217_9.peg, DV46_RS03420, DV46_RS04155, WP_001156374.1, DV46_RS04745, WP_000699286.1, 992060.3.633_6.peg, DV46_RS08825, WP_000769562.1, 992060.3.260_1.peg

Subsystem: Phenylalanine metabolism